Pathway: Ribosome - Chelativorans sp. BNC1
KEGG pathway mes03010
Organism: Chelativorans sp. BNC1 (Prokaryotes > Bacteria > Alphaproteobacteria > Chelativorans)
Derived from the reference map by orthology, which does not show that the pathway is active here.
Class: Genetic Information Processing > Translation

Genes
- Meso_R0044: 16S ribosomal RNA [K01977]
- Meso_R0054: 16S ribosomal RNA [K01977]
- Meso_R0041: 23S ribosomal RNA [K01980]
- Meso_R0051: 23S ribosomal RNA [K01980]
- Meso_R0040: 5S ribosomal RNA [K01985]
- Meso_R0050: 23S ribosomal RNA [K01985]
- Meso_3606: SSU ribosomal protein S1P [K02945]
- Meso_1381: SSU ribosomal protein S2P [K02967]
- Meso_1672: SSU ribosomal protein S3P [K02982]
- Meso_1270: SSU ribosomal protein S4P [K02986]
- Meso_1661: SSU ribosomal protein S5P [K02988]
- Meso_1916: SSU ribosomal protein S6P [K02990]
- Meso_1682: SSU ribosomal protein S7P [K02992]
- Meso_1664: SSU ribosomal protein S8P [K02994]
- Meso_1163: SSU ribosomal protein S9P [K02996]
- Meso_1679: SSU ribosomal protein S10P [K02946]
- Meso_1655: SSU ribosomal protein S11P [K02948]
- Meso_1683: SSU ribosomal protein S12P [K02950]
- Meso_1656: SSU ribosomal protein S13P [K02952]
- Meso_1665: SSU ribosomal protein S14P [K02954]
- Meso_3934: SSU ribosomal protein S15P [K02956]
- Meso_3339: SSU ribosomal protein S16P [K02959]
- Meso_1669: SSU ribosomal protein S17P [K02961]
- Meso_1917: SSU ribosomal protein S18P [K02963]
- Meso_1674: SSU ribosomal protein S19P [K02965]
- Meso_4102: SSU ribosomal protein S20P [K02968]
- Meso_2800: SSU ribosomal protein S21P [K02970]
- Meso_3994: SSU ribosomal protein S21P [K02970]
- Meso_1822: LSU ribosomal protein L1P [K02863]
- Meso_1675: LSU ribosomal protein L2P [K02886]
- Meso_1678: LSU ribosomal protein L3P [K02906]
- Meso_1677: LSU ribosomal protein L4P [K02926]
- Meso_1666: LSU ribosomal protein L5P [K02931]
- Meso_1663: LSU ribosomal protein L6P [K02933]
- Meso_1918: LSU ribosomal protein L9P [K02939]
- Meso_1821: LSU ribosomal protein L10P [K02864]
- Meso_1823: LSU ribosomal protein L11P [K02867]
- Meso_1820: LSU ribosomal protein L12P [K02935]
- Meso_1164: LSU ribosomal protein L13P [K02871]
- Meso_1668: LSU ribosomal protein L14P [K02874]
- Meso_1659: LSU ribosomal protein L15P [K02876]
- Meso_1671: LSU ribosomal protein L16P [K02878]
- Meso_1653: LSU ribosomal protein L17P [K02879]
- Meso_1662: LSU ribosomal protein L18P [K02881]
- Meso_3445: LSU ribosomal protein L19P [K02884]
- Meso_0674: LSU ribosomal protein L20P [K02887]
- Meso_3461: LSU ribosomal protein L21P [K02888]
- Meso_1673: LSU ribosomal protein L22P [K02890]
- Meso_1676: LSU ribosomal protein L23P [K02892]
- Meso_1667: LSU ribosomal protein L24P [K02895]
- Meso_2157: LSU ribosomal protein L25P [K02897]
- Meso_3460: LSU ribosomal protein L27P [K02899]
- Meso_3074: LSU ribosomal protein L28P [K02902]
- Meso_1670: LSU ribosomal protein L29P [K02904]
- Meso_1660: LSU ribosomal protein L30P [K02907]
- Meso_3190: LSU ribosomal protein L31P [K02909]
- Meso_3426: LSU ribosomal protein L32P [K02911]
- Meso_1350: LSU ribosomal protein L33P [K02913]
- Meso_0374: LSU ribosomal protein L34P [K02914]
- Meso_0673: LSU ribosomal protein L35P [K02916]
- Meso_3258: LSU ribosomal protein L36P [K02919]
